A KEGG organism pathway
Organism: Pseudomonas sp. ML2-2023-6 (Prokaryotes > Bacteria > other Gammaproteobacteria > Pseudomonas)
Derived from the reference map by orthology, which does not show that the pathway is active here.
Only part of this genome's gene assignments is listed here.

Genes:
rnc (V6L79_22835): ribonuclease III [K03685; EC 3.1.26.3]
orn (V6L79_00830): oligoribonuclease [K13288; EC 3.1.-.-]

The pathway described above: Ribosome biogenesis in eukaryotes - Pseudomonas sp. ML2-2023-6
KEGG pathway psmz03008
Class: Genetic Information Processing > Translation
